Pathway: Peptidoglycan biosynthesis - Cellvibrio sp. KY-GH-1
KEGG pathway ceg00550
Organism: Cellvibrio sp. KY-GH-1 (Prokaryotes > Bacteria > other Gammaproteobacteria > Cellvibrio)
Projected from a reference pathway through KEGG orthologs, so not all of it need apply to this organism.
Class: Metabolism > Glycan biosynthesis and metabolism

[Reactions]
  UDP-N-acetyl-alpha-D-glucosamine => UDP-N-acetyl-3-(1-carboxyvinyl)-D-glucosamine. Phosphoenolpyruvate + UDP-N-acetyl-alpha-D-glucosamine <=> UDP-N-acetyl-3-(1-carboxyvinyl)-D-glucosamine + Orthophosphate (R00660, EC 2.5.1.7). Catalysed by UDP-N-acetylglucosamine 1-carboxyvinyltransferase: murA (D0C16_09845).
  UDP-N-acetyl-3-(1-carboxyvinyl)-D-glucosamine => UDP-N-acetylmuramate. UDP-N-acetylmuramate + NAD+ <=> UDP-N-acetyl-3-(1-carboxyvinyl)-D-glucosamine + NADH + H+ (R03191, EC 1.3.1.98). Catalysed by UDP-N-acetylmuramate dehydrogenase: D0C16_05700.
  UDP-N-acetylmuramate => UDP-N-acetylmuramoyl-L-alanine. ATP + UDP-N-acetylmuramate + L-Alanine <=> ADP + Orthophosphate + UDP-N-acetylmuramoyl-L-alanine (R03193, EC 6.3.2.8). Catalysed by UDP-N-acetylmuramate--alanine ligase: D0C16_11505.
  UDP-N-acetylmuramoyl-L-alanine => UDP-N-acetylmuramoyl-L-alanyl-D-glutamate. ATP + UDP-N-acetylmuramoyl-L-alanine + D-Glutamate <=> ADP + Orthophosphate + UDP-N-acetylmuramoyl-L-alanyl-D-glutamate (R02783, EC 6.3.2.9). Catalysed by UDP-N-acetylmuramoylalanine--D-glutamate ligase: D0C16_11520.
  UDP-N-acetylmuramoyl-L-alanyl-gamma-D-glutamyl-L-lysine + D-Alanyl-D-alanine => UDPMurNAc(oyl-L-Ala-D-gamma-Glu-L-Lys-D-Ala-D-Ala). ATP + UDP-N-acetylmuramoyl-L-alanyl-gamma-D-glutamyl-L-lysine + D-Alanyl-D-alanine <=> ADP + Orthophosphate + UDPMurNAc(oyl-L-Ala-D-gamma-Glu-L-Lys-D-Ala-D-Ala) (R04573, EC 6.3.2.10). Catalysed by UDP-N-acetylmuramoyl-tripeptide--D-alanyl-D-alanine ligase: D0C16_11530.
  UDPMurNAc(oyl-L-Ala-D-gamma-Glu-L-Lys-D-Ala-D-Ala) + di-trans,poly-cis-Undecaprenyl phosphate => MurAc(oyl-L-Ala-D-gamma-Glu-L-Lys-D-Ala-D-Ala)-diphospho-undecaprenol. UDPMurNAc(oyl-L-Ala-D-gamma-Glu-L-Lys-D-Ala-D-Ala) + di-trans,poly-cis-Undecaprenyl phosphate <=> UMP + MurAc(oyl-L-Ala-D-gamma-Glu-L-Lys-D-Ala-D-Ala)-diphospho-undecaprenol (R05629, EC 2.7.8.13). Catalysed by phospho-N-acetylmuramoyl-pentapeptide-transferase: D0C16_11525.
  MurAc(oyl-L-Ala-D-gamma-Glu-L-Lys-D-Ala-D-Ala)-diphospho-undecaprenol => Undecaprenyl-diphospho-N-acetylmuramoyl-(N-acetylglucosamine)-L-alanyl-gamma-D-glutamyl-L-lysyl-D-alanyl-D-alanine. MurAc(oyl-L-Ala-D-gamma-Glu-L-Lys-D-Ala-D-Ala)-diphospho-undecaprenol + UDP-N-acetyl-alpha-D-glucosamine <=> Undecaprenyl-diphospho-N-acetylmuramoyl-(N-acetylglucosamine)-L-alanyl-gamma-D-glutamyl-L-lysyl-D-alanyl-D-alanine + UDP (R05662, EC 2.4.1.227). Catalysed by UDP-N-acetylglucosamine--N-acetylmuramyl-(pentapeptide) pyrophosphoryl-undecaprenol N-acetylglucosamine transferase: murG (D0C16_11510).
  UDP-N-acetylmuramoyl-L-alanyl-D-glutamate => UDP-N-acetylmuramoyl-L-alanyl-gamma-D-glutamyl-meso-2,6-diaminopimelate. ATP + UDP-N-acetylmuramoyl-L-alanyl-D-glutamate + meso-2,6-Diaminoheptanedioate <=> ADP + Orthophosphate + UDP-N-acetylmuramoyl-L-alanyl-gamma-D-glutamyl-meso-2,6-diaminopimelate (R02788, EC 6.3.2.13). Catalysed by UDP-N-acetylmuramoyl-L-alanyl-D-glutamate--2,6-diaminopimelate ligase: D0C16_11535.
  UDP-N-acetylmuramoyl-L-alanyl-gamma-D-glutamyl-meso-2,6-diaminopimelate + D-Alanyl-D-alanine => UDP-N-acetylmuramoyl-L-alanyl-D-glutamyl-6-carboxy-L-lysyl-D-alanyl-D-alanine. ATP + UDP-N-acetylmuramoyl-L-alanyl-gamma-D-glutamyl-meso-2,6-diaminopimelate + D-Alanyl-D-alanine <=> ADP + Orthophosphate + UDP-N-acetylmuramoyl-L-alanyl-D-glutamyl-6-carboxy-L-lysyl-D-alanyl-D-alanine (R04617, EC 6.3.2.10). Catalysed by UDP-N-acetylmuramoyl-tripeptide--D-alanyl-D-alanine ligase: D0C16_11530.
  UDP-N-acetylmuramoyl-L-alanyl-D-glutamyl-6-carboxy-L-lysyl-D-alanyl-D-alanine + di-trans,poly-cis-Undecaprenyl phosphate => Undecaprenyl-diphospho-N-acetylmuramoyl-L-alanyl-D-glutamyl-meso-2,6-diaminopimeloyl-D-alanyl-D-alanine. UDP-N-acetylmuramoyl-L-alanyl-D-glutamyl-6-carboxy-L-lysyl-D-alanyl-D-alanine + di-trans,poly-cis-Undecaprenyl phosphate <=> UMP + Undecaprenyl-diphospho-N-acetylmuramoyl-L-alanyl-D-glutamyl-meso-2,6-diaminopimeloyl-D-alanyl-D-alanine (R05630, EC 2.7.8.13). Catalysed by phospho-N-acetylmuramoyl-pentapeptide-transferase: D0C16_11525.
  Undecaprenyl-diphospho-N-acetylmuramoyl-L-alanyl-D-glutamyl-meso-2,6-diaminopimeloyl-D-alanyl-D-alanine => Undecaprenyl-diphospho-N-acetylmuramoyl-(N-acetylglucosamine)-L-alanyl-D-glutamyl-meso-2,6-diaminopimeloyl-D-alanyl-D-alanine. Undecaprenyl-diphospho-N-acetylmuramoyl-L-alanyl-D-glutamyl-meso-2,6-diaminopimeloyl-D-alanyl-D-alanine + UDP-N-acetyl-alpha-D-glucosamine <=> Undecaprenyl-diphospho-N-acetylmuramoyl-(N-acetylglucosamine)-L-alanyl-D-glutamyl-meso-2,6-diaminopimeloyl-D-alanyl-D-alanine + UDP (R05032, EC 2.4.1.227). Catalysed by UDP-N-acetylglucosamine--N-acetylmuramyl-(pentapeptide) pyrophosphoryl-undecaprenol N-acetylglucosamine transferase: murG.
  UDP-N-acetyl-3-(1-carboxyvinyl)-D-glucosamine => UDP-N-acetylmuramate. UDP-N-acetylmuramate + NADP+ <=> UDP-N-acetyl-3-(1-carboxyvinyl)-D-glucosamine + NADPH + H+ (R03192, EC 1.3.1.98). Catalysed by UDP-N-acetylmuramate dehydrogenase: D0C16_05700.
  D-Alanine <=> D-Alanyl-D-alanine. ATP + 2 D-Alanine <=> ADP + Orthophosphate + D-Alanyl-D-alanine (R01150, EC 6.3.2.4). Catalysed by D-alanine-D-alanine ligase: D0C16_11500.
  trans,trans-Farnesyl diphosphate => di-trans,poly-cis-Undecaprenyl diphosphate. trans,trans-Farnesyl diphosphate + 8 Isopentenyl diphosphate <=> di-trans,poly-cis-Undecaprenyl diphosphate + 8 Diphosphate (R06447, EC 2.5.1.31). Catalysed by undecaprenyl diphosphate synthase: uppS (D0C16_09250).
  di-trans,poly-cis-Undecaprenyl diphosphate => di-trans,poly-cis-Undecaprenyl phosphate. di-trans,poly-cis-Undecaprenyl diphosphate + H2O <=> di-trans,poly-cis-Undecaprenyl phosphate + Orthophosphate (R05627, EC 3.6.1.27). Catalysed by undecaprenyl-diphosphatase: D0C16_13675; undecaprenyl-diphosphatase: D0C16_06965.

[Other genes on the map]
  mtgA (D0C16_22535): monofunctional biosynthetic peptidoglycan transglycosylase [K03814; EC 2.4.99.28]
  D0C16_13635: penicillin-binding protein 1A [K05366; EC 2.4.99.28, 3.4.16.4]
  mrcB (D0C16_12340): penicillin-binding protein 1B [K05365; EC 2.4.99.28, 3.4.16.4]
  pbpC (D0C16_15540): penicillin-binding protein 1C [K05367; EC 2.4.99.28]
  mrdA (D0C16_12145): penicillin-binding protein 2 [K05515; EC 3.4.16.4]
  D0C16_11540: penicillin-binding protein 2 [K03587; EC 3.4.16.4]
  D0C16_12125: serine-type D-Ala-D-Ala carboxypeptidase [K07258; EC 3.4.16.4]
